starch degradation V in Blautia producta
Subsystem of YL58 (AGStecher/OMM12-Resource), a genome-scale metabolic model of Blautia producta. It holds 12 reactions and 6 genes.

1. D-Ribose 1,5-phosphomutase, EC 5.4.2.7, 2.7.5.6
   Ribose 1-phosphate ⇌ ribose-5-phosphate  (cytosol)
   Genes: QQQ93650_1 or QQQ94244_1 or QQQ95633_1
   MetaNetX MNXR106810

2. alpha-D-Hexose 1-phosphate 1,6-phosphomutase, EC 5.4.2.2, 2.7.5.1
   alpha-D-Hexose 1-phosphate ⇌ alpha-D-Hexose 6-phosphate  (cytosol)
   Genes: QQQ94244_1 or QQQ95633_1
   KEGG R03319; MetaNetX MNXR108091

3. 1,4-alpha-D-Glucan:orthophosphate alpha-D-glucosyltransferase, EC 2.4.1.1
   Phosphate + Starch → Glucose-1-phosphate + Amylose  (cytosol)
   Genes: QQQ91188_1

4. alpha-D-Glucose 1-phosphate 1,6-phosphomutase, EC 5.4.2.2, 2.7.5.1
   Glucose-1-phosphate ⇌ D-glucose-6-phosphate  (cytosol)
   Genes: QQQ94244_1 or QQQ95633_1
   KEGG R08639; MetaNetX MNXR102548

5. glycogen phosphorylase, EC 2.4.1.1
   Phosphate + branching glycogen ⇌ Glucose-1-phosphate + glycogen(n-1)branch  (cytosol)
   Genes: QQQ91188_1

6. alpha-D-glucose 1,6-phosphomutase, EC 5.4.2.2, 2.7.5.1
   Glucose-1-phosphate ⇌ beta-D-Glucose 6-phosphate  (cytosol)
   Genes: QQQ94244_1 or QQQ95633_1

7. Amylomaltase (maltotriose), EC 2.4.1.25, 2.4.1.3
   Maltose + Amylotriose ⇌ D-Glucose + Maltotetraose  (cytosol)
   Genes: QQQ92200_1 or QQQ93827_1
   MetaNetX MNXR95800

8. Amylomaltase (maltotetraose), EC 2.4.1.25, 2.4.1.3
   Maltose + Maltotetraose ⇌ D-Glucose + Maltopentaose  (cytosol)
   Genes: QQQ92200_1 or QQQ93827_1
   MetaNetX MNXR95801

9. Amylomaltase (maltopentaose), EC 2.4.1.25, 2.4.1.3
   Maltose + Maltopentaose ⇌ D-Glucose + Maltohexaose  (cytosol)
   Genes: QQQ92200_1 or QQQ93827_1
   MetaNetX MNXR95802

10. Amylomaltase (maltohexaose), EC 2.4.1.25, 2.4.1.3
   Maltose + Maltohexaose ⇌ D-Glucose + Maltoheptaose  (cytosol)
   Genes: QQQ92200_1 or QQQ93827_1
   MetaNetX MNXR95803

11. D-Ribose 1,5-phosphomutase, EC 5.4.2.7, 2.7.5.6
   Ribose 1-phosphate ⇌ alpha-D-Ribose 5-phosphate  (cytosol)
   Genes: QQQ93650_1 or QQQ94244_1 or QQQ95633_1

12. R06185, EC 2.4.1.1
   Phosphate + Dextrin → Glucose-1-phosphate + Amylose  (cytosol)
   Genes: QQQ91188_1